brassinolide biosynthesis I in an organism or community that the file does not name
Subsystem of Oscillatoria-nigro-viridis (paromita98/RECONSTRUCTION-OF-GENOME-SCALE-METABOLIC-MODEL), a genome-scale metabolic model of an organism or community that the file does not name. It holds 4 reactions.

reaction | equation | compartment | EC | gene rule | PMID
rxn41954_c0: 3beta-hydroxycholanate 3-dehydrogenase (NAD+) forming isoLCA | NAD + Isolithocholate <=> H+ + NADH + 3-Oxo-5beta-cholanate | cytosol | 1.1.1.391 | - | -
rxn42689_c0: 3beta-hydroxycholanate 3-dehydrogenase (NADP+) forming isoLCA | NADP + Isolithocholate <=> H+ + NADPH + 3-Oxo-5beta-cholanate | cytosol | 1.1.1.393 | - | -
rxn42927_c0: 3beta-hydroxycholanate 3-dehydrogenase (NAD+) forming isoDCA | NAD + 3beta,12alpha-dihydroxy-5beta-cholan-24-oate <=> H+ + NADH + (5beta,12alpha)-12-hydroxy-3-oxocholan-24-oate | cytosol | - | - | -
rxn48035_c0: 3beta-hydroxycholanate 3-dehydrogenase (NADP+) forming isoDCA | NADP + 3beta,12alpha-dihydroxy-5beta-cholan-24-oate <=> H+ + NADPH + (5beta,12alpha)-12-hydroxy-3-oxocholan-24-oate | cytosol | 1.1.1.393 | - | -